Toluene degradation in Acinetobacter haemolyticus CIP 64 3
Subsystem of AGORA2 Acinetobacter haemolyticus CIP 64 3, a genome-scale metabolic model of Acinetobacter haemolyticus CIP 64 3, version 2.01. It holds 4 reactions and 5 genes.

reaction | equation | compartment | EC | gene rule | PMID
3HACOAOR: (3S)-3-Hydroxyacyl-CoA:NAD+ oxidoreductase | (Hydroxymethylphenyl)succinyl-CoA + Nicotinamide adenine dinucleotide <-> Benzoylsuccinyl-CoA + proton + Nicotinamide adenine dinucleotide - reduced | cytosol | - | F927_RS02435 or F927_RS07700 or F927_RS09220 | -
3MBALDOR: 3-Methylbenzaldehyde: NADP+ Oxidoreductase | 3-Methylbenzaldehyde + Water + Nicotinamide adenine dinucleotide phosphate <-> 2 proton + m-toluate + Nicotinamide adenine dinucleotide phosphate - reduced | cytosol | - | DS737_RS10110 [WP_005082062.1] | -
BZALDOR: benzaldehyde:NADP+ oxidoreductase | Benzaldehyde + Water + Nicotinamide adenine dinucleotide phosphate <-> benzoate + 2 proton + Nicotinamide adenine dinucleotide phosphate - reduced | cytosol | - | DS737_RS10110 [WP_005082062.1] | -
CMMBMM: 4-Carboxymethyl-4-methylbut-2-en-1,4-olide methylmutase | 4-Methylmuconolactone <-> 3-Methylmuconolactone | cytosol | - | purE [WP_005086095.1] | -

Genes: F927_RS02435, F927_RS07700, F927_RS09220, DS737_RS10110, purE